A KEGG organism pathway
Organism: Actinomyces sp. 432 (Prokaryotes > Bacteria > Actinomycetota > Actinomyces)
The steps and any description are KEGG's general ones. This genome's genes are matched to them by orthology.
Only part of this genome's gene assignments is listed here.

[Reactions]
* Dolichyl phosphate D-mannose + [Protein]-L-serine => (Man)1 (Ser/Thr)1. Dolichyl phosphate D-mannose + [Protein]-L-serine <=> Dolichyl phosphate + G13027 (R07620, EC 2.4.1.109). Catalysed by dolichyl-phosphate-mannose-protein mannosyltransferase: CWT12_02360.

Name of this pathway: Mannose type O-glycan biosynthesis - Actinomyces sp. 432
KEGG pathway actz00515
Class: Metabolism > Glycan biosynthesis and metabolism
